Galactose metabolism in Sarcina nov ERR1022347
Subsystem of AGORA2 Sarcina nov ERR1022347, a genome-scale metabolic model of Sarcina nov ERR1022347, version 2.01. It holds 6 reactions and 13 genes.

reaction | equation | compartment | EC | gene rule | PMID
UTP-Glucose-1-Phosphate Uridylyltransferase | D-Glucose 1-phosphate + proton + UTP <=> Diphosphate + UDPglucose | cytosol | 2.7.7.9 | ERR1022347.contigs.RAST.CDS.1136 or ERR1022347.contigs.RAST.CDS.1132 | -
UDPglucose 4-Epimerase | UDPglucose <=> UDP-D-galactose(2-) | cytosol | 5.1.3.2 | ERR1022347.contigs.RAST.CDS.1133 or ERR1022347.contigs.RAST.CDS.1000 or ERR1022347.contigs.RAST.CDS.280 | -
Galactose-1-Phosphate Uridylyltransferase | D-galactopyranose 1-phosphate + proton + UTP <=> Diphosphate + UDP-D-galactose(2-) | cytosol | 2.7.7.10, 2.7.7.64 | ERR1022347.contigs.RAST.CDS.1856 | -
b-galactosidase | Water + Lactose => D-Galactose + D-glucose | cytosol | 3.2.1.23 | ERR1022347.contigs.RAST.CDS.2366 or ERR1022347.contigs.RAST.CDS.1778 or ERR1022347.contigs.RAST.CDS.2765 or ERR1022347.contigs.RAST.CDS.2705 or ERR1022347.contigs.RAST.CDS.490 | -
Galactokinase | ATP + D-Galactose => ADP + D-galactopyranose 1-phosphate + proton | cytosol | 2.7.1.6 | ERR1022347.contigs.RAST.CDS.1855 | -
Tagatose-bisphosphate aldolase | D-Tagatose 1,6-biphosphate <=> Dihydroxyacetone phosphate + Glyceraldehyde 3-phosphate | cytosol | 4.1.2.40 | ERR1022347.contigs.RAST.CDS.188 | -